# Degradation of aromatic compounds - Hahella sp. KA22
KEGG pathway hahe01220
Organism: Hahella sp. KA22 (Prokaryotes > Bacteria > other Gammaproteobacteria > Hahella)
Genes are placed on KEGG's reference pathway by orthology. The organism may not use every step.
Only part of this genome's gene assignments is listed here.
Class: Pathway map

Reactions:
* 2-Hydroxymuconate semialdehyde => 2-Hydroxy-2,4-pentadienoate. 2-Hydroxy-2,4-pentadienoate + Formate <=> 2-Hydroxymuconate semialdehyde + H2O (R02604, EC 3.7.1.9). Catalysed by 2-hydroxymuconate-semialdehyde hydrolase: ENC22_13740.
* 2-Hydroxy-5-methyl-cis,cis-muconic semialdehyde => 2-Hydroxy-cis-hex-2,4-dienoate. 2-Hydroxy-5-methyl-cis,cis-muconic semialdehyde + H2O <=> Formate + 2-Hydroxy-cis-hex-2,4-dienoate (R05865, EC 3.7.1.9). Catalysed by 2-hydroxymuconate-semialdehyde hydrolase: ENC22_13740.
* 2-Hydroxy-6-oxoocta-2,4,7-trienoate => Acrylic acid + 2-Hydroxy-2,4-pentadienoate. 2-Hydroxy-6-oxoocta-2,4,7-trienoate + H2O <=> 2-Hydroxy-2,4-pentadienoate + Acrylic acid (R05362, EC 3.7.1.9). Catalysed by 2-hydroxymuconate-semialdehyde hydrolase: ENC22_13740.
* 1-Hydroxymethylnaphthalene => 1-Naphthaldehyde. 1-Hydroxymethylnaphthalene + NAD+ <=> 1-Naphthaldehyde + NADH + H+ (R06917, EC 1.1.1.1). Catalysed by S-(hydroxymethyl)glutathione dehydrogenase / alcohol dehydrogenase: ENC22_23225.
* (2-Naphthyl)methanol => 2-Naphthaldehyde. (2-Naphthyl)methanol + NAD+ <=> 2-Naphthaldehyde + NADH + H+ (R06927, EC 1.1.1.1). Catalysed by S-(hydroxymethyl)glutathione dehydrogenase / alcohol dehydrogenase: ENC22_23225.
